One subsystem of Generated by homology with MetaCyc database (JunGeng/Microbiota-D3), a genome-scale metabolic model of Parabacteroides merdae ATCC 43184: 3 reactions and 3 genes.

- (S)-malate <-> fumarate + H2O in the system. fumarase;fumarate hydratase;fumarase C;fumarase A;fumarase B (EC 4.2.1.2), encoded by DY317_RS08315.
- acetyl-CoA + oxaloacetate + H2O -> citrate + CoA + H+ in the system. citrate synthase (EC 2.3.3.16, 2.3.3.1), encoded by DY317_RS01750.
- citrate <-> cis-aconitate + H2O in the system. citrate hydro-lyase;citrate dehydratase;citrate hydro-lyase (cis-aconitate-forming);aconitase;aconitate hydratase;Cytoplasmic aconitate hydratase, encoded by DY317_RS01760.

Genes: DY317_RS08315, DY317_RS01750, DY317_RS01760

Subsystem: TCA cycle VII (acetate-producers)